Cardiolipin Biosynthesis CL(i-12:0/a-17:0/i-21:0/a-17:0) (SMP0050363, PW051271)

Organism: Homo sapiens
Category: Disease

Reactions and transport:
1. NADH + Dihydroxyacetone phosphate + Hydrogen Ion => NAD + Glycerol 3-phosphate; enzyme: Glycerol-3-phosphate dehydrogenase [NAD(+)], cytoplasmic (GPD1)
2. Isododecanoyl-CoA + Glycerol 3-phosphate => Coenzyme A + LPA(i-12:0/0:0); enzyme: Glycerol-3-phosphate acyltransferase 1, mitochondrial (GPAM)
3. LPA(i-12:0/0:0) + Anteisoheptadecanoyl-CoA => Coenzyme A + PA(i-12:0/a-17:0); enzyme: 1-acyl-sn-glycerol-3-phosphate acyltransferase epsilon (AGPAT5)
4. Cytidine triphosphate + PA(i-12:0/a-17:0) => CDP-DG(i-12:0/a-17:0) + Pyrophosphate; enzyme: Phosphatidate cytidylyltransferase 2 (CDS2); EC 2.7.7.41
5. CDP-DG(i-12:0/a-17:0) + Glycerol 3-phosphate => Cytidine monophosphate + PGP(i-12:0/a-17:0); enzyme: CDP-diacylglycerol--glycerol-3-phosphate 3-phosphatidyltransferase, mitochondrial (PGS1); EC 2.7.8.5
6. Water + PGP(i-12:0/a-17:0) => Phosphate + PG(i-12:0/a-17:0); enzyme: Phosphatidylglycerophosphatase and protein-tyrosine phosphatase 1 (PTPMT1)
7. CDP-DG(i-21:0/a-17:0) + PG(i-12:0/a-17:0) => Cytidine monophosphate + CL(i-12:0/a-17:0/i-21:0/a-17:0); enzyme: Cardiolipin synthase (CRLS1)

Linked pathways:
Glycolysis via Dihydroxyacetone phosphate

Proteins:
Phosphatidate cytidylyltransferase 2 (CDS2, O95674); Cardiolipin synthase (CRLS1, Q9UJA2); CDP-diacylglycerol--glycerol-3-phosphate 3-phosphatidyltransferase, mitochondrial (PGS1, Q32NB8); Glycerol-3-phosphate acyltransferase 1, mitochondrial (GPAM, Q9HCL2); Glycerol-3-phosphate dehydrogenase [NAD(+)], cytoplasmic (GPD1, P21695); Phosphatidylglycerophosphatase and protein-tyrosine phosphatase 1 (PTPMT1, Q8WUK0); 1-acyl-sn-glycerol-3-phosphate acyltransferase epsilon (AGPAT5, Q9NUQ2)

Metabolites:
Anteisoheptadecanoyl-CoA; CDP-DG(i-12:0/a-17:0); CDP-DG(i-21:0/a-17:0); CL(i-12:0/a-17:0/i-21:0/a-17:0); Coenzyme A; Cytidine monophosphate; Cytidine triphosphate; Dihydroxyacetone phosphate; Glycerol 3-phosphate; Hydrogen Ion; Isododecanoyl-CoA; LPA(i-12:0/0:0); NAD; NADH; PA(i-12:0/a-17:0); PG(i-12:0/a-17:0); PGP(i-12:0/a-17:0); Phosphate; Pyrophosphate; Water

Summary:
Cardiolipin (CL) is an important component of the inner mitochondrial membrane where it constitutes about 20% of the total lipid composition. It is essential for the optimal function of numerous enzymes that are involved in mitochondrial energy metabolism. (Wikipedia) Cardiolipin biosynthesis occurs mainly in the mitochondria, but there also exists an alternative synthesis route for CDP-diacylglycerol that takes place in the endoplasmic reticulum. This second route may supplement this pathway. All membrane-localized enzymes are coloured dark green in the image. First, dihydroxyacetone phosphate (or glycerone phosphate) from glycolysis is used by the cytosolic enzyme glycerol-3-phosphate dehydrogenase [NAD(+)] to synthesize sn-glycerol 3-phosphate. Second, the mitochondrial outer membrane enzyme glycerol-3-phosphate acyltransferase esterifies an acyl-group to the sn-1 position of sn-glycerol 3-phosphate to form 1-acyl-sn-glycerol 3-phosphate (lysophosphatidic acid or LPA). Third, the enzyme 1-acyl-sn-glycerol-3-phosphate acyltransferase converts LPA into phosphatidic acid (PA or 1,2-diacyl-sn-glycerol 3-phosphate) by esterifying an acyl-group to the sn-2 position of the glycerol backbone. PA is then transferred to the inner mitochondrial membrane to continue cardiolipin synthesis. Fourth, magnesium-dependent phosphatidate cytidylyltransferase catalyzes the conversion of PA into CDP-diacylglycerol. Fifth, CDP-diacylglycerol--glycerol-3-phosphate 3-phosphatidyltransferase synthesizes phosphatidylglycerophosphate (PGP). Sixth, phosphatidylglycerophosphatase and protein-tyrosine phosphatase dephosphorylates PGP to form phosphatidylglycerol (PG). Last, cardiolipin synthase catalyzes the synthesis of cardiolipin by transferring a phosphatidyl group from a second CDP-diacylglycerol to PG. It requires a divalent metal cation cofactor. Newly synthesized cardiolipins undergo remodeling, a process carried out by the enzyme tafazzin. A mutated tafazzin gene disrupts this post-synthetic remodeling and causes Barth syndrome (BTHS), an X-linked human disease (PMID: 16973164). BTHS patients seem to lack acyl specificity and consequently, many potential cardiolipin species can exist (PMID: 16226238).

References:
PMID 16678169, PMID 21173190, PMID 22409430, PMID 18238778, PMID 16460752, PMID 24549054, PMID 7772607, PMID 14702039, PMID 17974005